Lysine biosynthesis in Prevotella melaninogenica ATCC 25845
Subsystem of KBase model GCF_000144405.1, a genome-scale metabolic model of Prevotella melaninogenica ATCC 25845. It holds 6 reactions and 3 genes.
The model file names no subsystems; reactions are grouped by the subsystem or pathway that their identifiers have in BiGG, VMH, KEGG or MetaCyc, so a group may be only a fragment of its pathway.

reaction | equation | compartment | EC | gene rule | PMID
UDP-N-acetylmuramoyl-L-alanyl-D-glutamate:(L)-meso-2,6-diaminoheptanedioate gamma-ligase (ADP-forming) | ATP + meso-2,6-Diaminopimelate + UDP-N-acetylmuramoyl-L-alanyl-D-glutamate => ADP + Phosphate + H+ + UDP-N-acetylmuramoyl-L-alanyl-D-gamma-glutamyl-meso-2-6-diaminopimelate | cytosol | 6.3.2.13 | HMPREF0659_RS01085 | -
UDP-N-acetylmuramoyl-L-alanyl-D-glutamyl-meso-2,6-diaminoheptanedioate:D-alanyl-D-alanine ligase(ADP-forming) | ATP + Ala-Ala + UDP-N-acetylmuramoyl-L-alanyl-D-gamma-glutamyl-meso-2-6-diaminopimelate => ADP + Phosphate + H+ + UDP-N-acetylmuramoyl-L-alanyl-D-glutamyl-6-carboxy-L-lysyl-D-alanyl- D-alanine | cytosol | 6.3.2.10, 6.3.2.15 | - | -
meso-2,6-diaminoheptanedioate:NADP+ oxidoreductase (deaminating) | H2O + NADP + meso-2,6-Diaminopimelate <=> NADPH + NH3 + H+ + L-2-Amino-6-oxopimelate | cytosol | 1.4.1.16 | HMPREF0659_RS05560 | -
rxn03012 | L-2-Amino-6-oxopimelate <=> H2O + H+ + tetrahydrodipicolinate | cytosol | 3.5.99.- | - | -
meso-2,6-diaminoheptanedioate carboxy-lyase (L-lysine-forming) | H+ + meso-2,6-Diaminopimelate => CO2 + L-Lysine | cytosol | 4.1.1.20 | lysA [HMPREF0659_RS07620] | -
2,3,4,5-Tetrahydrodipicolinate:NADP+ oxidoreductase | NADPH + H+ + Dihydrodipicolinate => NADP + tetrahydrodipicolinate | cytosol | 1.3.1.26 | - | -